One subsystem of AGORA2 Salmonella enterica subsp enterica serovar Schwarzengrund str CVM19633, a genome-scale metabolic model of Salmonella enterica subsp enterica serovar Schwarzengrund str CVM19633, version 2.01: 3 reactions and 1 gene.

1. 3-fluorocyclohexadiene-cis,cis-1,2-diol-1-carboxylate:NAD+oxidoreductase (decarboxylating)
   3-Fluorocyclohexadiene-cis,cis-1,2-diol-1-carboxylate + NAD+ → 3-Fluorocatechol + CO2 + NADH  (cytosol)
   Genes: WP_000135722.1

2. 4-fluorocyclohexadiene-cis,cis-1,2-diol-1-carboxylate:NAD+oxidoreductase (decarboxylating)
   4-Fluorocyclohexadiene-cis,cis-1,2-diol-1-carboxylate + NAD+ ⇌ 4-Fluorocatechol + CO2 + NADH  (cytosol)
   Genes: WP_000135722.1

3. 5-Fluorocyclohexadiene-cis,cis-1,2-diol-1-carboxylate:NAD+oxidoreductase (decarboxylating)
   5-Fluorocyclohexadiene-cis,cis-1,2-diol-1-carboxylate + NAD+ ⇌ 4-Fluorocatechol + CO2 + NADH  (cytosol)
   Genes: WP_000135722.1

Subsystem: Fluorobenzoate degradation